AGORA2 Lactobacillus paracasei BD II: Exchange/demand reaction
Organism: Lactobacillus paracasei BD II
181 reactions and 130 genes.
Reactions are grouped by the subsystem they have in other AGORA2 strains.

- ATP + Water → ADP + proton + hydrogenphosphate in the cytoplasm. Demand for ATP, Cytosolic, no gene assigned.
- → DNA replication in the cytoplasm. DNA replication, encoded by (WP_003584054.1 or LCBD_RS00035) and unknown gene and LCBD_RS07920 and LCBD_RS07720 and unknown gene and LCBD_RS05945 and LCBD_RS11845 and LCBD_RS00010 and LCBD_RS07680 and LCBD_RS08845 and (WP_003568453.1 or LCBD_RS00030) and LCBD_RS07770 and LCBD_RS05950 and LCBD_RS08945 and (WP_014566524.1 or LCBD_RS07715) and (LCBD_RS08375 or WP_014566876.1 or WP_014566538.1 or WP_012491316.1) and LCBD_RS07530 and (LCBD_RS04750 or LCBD_RS09345 or LCBD_RS02780) and (WP_012491591.1 or LCBD_RS07885) and (WP_012490751.1 or LCBD_RS00005) and LCBD_RS11880 and (LCBD_RS00055 or WP_012491633.1 or WP_012490752.1 or WP_003568458.1 or WP_012491056.1 or LCBD_RS00045) and LCBD_RS07925.
- → Protein biosynthesis in the cytoplasm. Protein biosynthesis, encoded by LCBD_RS13015 and LCBD_RS08905 and LCBD_RS09305 and LCBD_RS09990 and LCBD_RS07655 and LCBD_RS12895 and LCBD_RS13020 and LCBD_RS09045 and LCBD_RS08820 and LCBD_RS12955 and LCBD_RS07535 and LCBD_RS12905 and LCBD_RS05970 and LCBD_RS04130 and LCBD_RS08290 and LCBD_RS12900 and LCBD_RS13310 and LCBD_RS08385 and LCBD_RS12990 and LCBD_RS07160 and LCBD_RS00050 and LCBD_RS15230 and (LCBD_RS13170 or WP_012491998.1) and LCBD_RS12870 and LCBD_RS12100 and LCBD_RS12800 and LCBD_RS10040 and LCBD_RS11960 and LCBD_RS08800 and LCBD_RS09335 and LCBD_RS12925 and LCBD_RS12930 and LCBD_RS12945 and LCBD_RS05965 and LCBD_RS08465 and LCBD_RS08380 and LCBD_RS10665 and LCBD_RS04630 and LCBD_RS12980 and LCBD_RS11930 and LCBD_RS05960 and LCBD_RS12920 and LCBD_RS12960 and LCBD_RS12805 and LCBD_RS12940 and LCBD_RS12115 and LCBD_RS12970 and LCBD_RS12875 and LCBD_RS08435 and LCBD_RS07540 and LCBD_RS07330 and LCBD_RS09465 and LCBD_RS11925 and LCBD_RS13475 and LCBD_RS13585 and LCBD_RS09310 and LCBD_RS08460 and LCBD_RS12985 and LCBD_RS12950 and LCBD_RS07190 and LCBD_RS09185 and LCBD_RS08745 and LCBD_RS12860 and LCBD_RS12915 and LCBD_RS12910 and LCBD_RS09035 and LCBD_RS13120 and unknown gene and LCBD_RS12935 and LCBD_RS12975 and unknown gene and LCBD_RS12965 and LCBD_RS00545 and (LCBD_RS05000 or LCBD_RS12630) and LCBD_RS09180 and LCBD_RS00060 and (LCBD_RS08940 or WP_003594697.1).
- → RNA transcription in the cytoplasm. RNA transcription, encoded by LCBD_RS07785 and LCBD_RS12865 and (WP_014566548.1 or LCBD_RS08850) and (LCBD_RS13040 or LCBD_RS15495 or LCBD_RS10065) and (LCBD_RS08370 or WP_003570369.1) and LCBD_RS14675 and LCBD_RS13035 and (WP_012492235.1 or LCBD_RS15225) and unknown genes and LCBD_RS08695 and LCBD_RS08805 and LCBD_RS14680.
Boundary reactions, cytoplasm, leaves the system: 5-Methylthio-D-ribose; glycolaldehyde; Hydroquinone; Sodium; Biotin; 5-Deoxyadenosine; teichuronic acid (GlcA + GalNac, 45 repeating unit).
Boundary reactions, cytoplasm, both ways: 4,5-dihydroxy-2,3-pentanedione; Produced biomass; Peptidoglycan polymer (n-1 subunits).
Boundary reactions, extracellular, both ways: 4-Aminobutanoate; 4-Aminobenzoate; 4-Amino-5-hydroxymethyl-2-methylpyrimidine; 5-Methyltetrahydrofolate; 7-Aminoclonazepam; chenodeoxycholate; L-cysteate(1-); Acetate; Acetaldehyde; N-acetyl-D-glucosamine; Adenine; Adenosylcobalamin; D-alanine; L-alanine; L-alanyl-L-aspartate; L-alanyl-L-glutamine; L-alanyl-L-glutamate; L-alanylglycine; L-alanyl-L-histidine; L-alanyl-L-leucine; L-alanyl-L-threonine; Allantoin; 7-Amino Nitrozepam; L-arabinose; Arbutin; L-arginine; Arsenobetaine; L-asparagine; Biotin; butanesulfonate; calcium(2+); Cadmium; cellobiose; L-cysteinylglycine; Chloramphenicol; Choline; Cholate; Choline sulfate; Citrate; Chloride; Carbon dioxide; Co2+; L-Carnitine; cytosine; crotonobetaine; Cu2+; L-cysteine; Clonazepam; deoxycholic acid; Dextrin; Gemcitabine; 2,2-Difluorodeoxyuridine; glycochenodeoxycholate; 1,4-Dihydroxy-2-naphthoyl-CoA; 2-deoxy-D-ribose; ethanesulfonate; Ethanol; Fe2+; Fe3+; Folate; Formate; D-Fructose; Fumarate; galactitol; D-Glucosamine; gamma-butyrobetaine; glycocholate; D-glucose; D-gluconate; L-glutamine; L-glutamate; Glycine; Glycyl-L-asparagine; Glycyl-L-aspartate; glycine betaine; Glycerol; Glycerol 3-phosphate; Gly-Cys; Glycyl-L-glutamine; Glycyl-L-glutamate; Glycylleucine; Glycyl-L-methionine; Glycylphenylalanine; Glycylproline; Glycyl-L-tyrosine; proton; Water; Hydrogen sulfide; hexanesulfonate; Hg2+; L-histidine; L-isoleucine; myo-inositol; Isethionic acid; potassium; Kestose (2 fru, 1 glc inulin-type fructo-oligosaccharide); Kestopentaose (4 fru, 1 glc inulin-type fructo-oligosaccharide); Kestotetraose (3 fru, 1 glc inulin-type fructo-oligosaccharide); D-lactate; L-lactate; Lactose; L-leucine; L-lysine; Maltose; Maltohexaose; maltotriose; D-Mannose; mannotriose (beta-1,4); Melibiose; D-Methionine; L-methionine; L-methionyl-L-alanine; L-methionine-R-sulfoxide; L-Methionine Sulfoxide; magnesium; Mn2+; D-Mannitol; 3-(n-Morpholino)Propanesulfonic Acid; Menaquinone 7; methanesulfonate; Sodium; Nicotinate; Nicotinamide; Nitrosochloramphenicol; Ammonium; Nitrate; Nitrazepam, Benzalin, Neozepam; O2; octadecanoate (n-C18:0); Orotate; Lead; Protoheme; hydrogenphosphate; (R)-Pantothenate; L-proline; Putrescine; Pyridoxamine; Pyridoxal; Pyridoxine; Ubiquinone-8; D-ribose; Riboflavin; Salicin; D-glucitol; D-serine; L-serine; sulfate; Spermidine; Stachyose; Succinate.
Boundary reactions, extracellular, both ways: Sucrose; sulfoacetate; D-tagatose; Taurine; taurocholate; taurochenodeoxycholate; Taurodeoxycholic acid; 5,6,7,8-Tetrahydrofolate; Thiamin; Trehalose; L-tryptophan; uracil; Urea; L-valine; Xanthine; aldehydo-D-xylose; Zinc.

Genes: WP_003584054.1, LCBD_RS00035, LCBD_RS07920, LCBD_RS07720, LCBD_RS05945, LCBD_RS11845, LCBD_RS00010, LCBD_RS07680, LCBD_RS08845, WP_003568453.1, LCBD_RS00030, LCBD_RS07770, LCBD_RS05950, LCBD_RS08945, WP_014566524.1, LCBD_RS07715, LCBD_RS08375, WP_014566876.1, WP_014566538.1, WP_012491316.1, LCBD_RS07530, LCBD_RS04750, LCBD_RS09345, LCBD_RS02780, WP_012491591.1, LCBD_RS07885, WP_012490751.1, LCBD_RS00005, LCBD_RS11880, LCBD_RS00055, WP_012491633.1, WP_012490752.1, WP_003568458.1, WP_012491056.1, LCBD_RS00045, LCBD_RS07925, LCBD_RS13015, LCBD_RS08905, LCBD_RS09305, LCBD_RS09990, LCBD_RS07655, LCBD_RS12895, LCBD_RS13020, LCBD_RS09045, LCBD_RS08820, LCBD_RS12955, LCBD_RS07535, LCBD_RS12905, LCBD_RS05970, LCBD_RS04130, LCBD_RS08290, LCBD_RS12900, LCBD_RS13310, LCBD_RS08385, LCBD_RS12990, LCBD_RS07160, LCBD_RS00050, LCBD_RS15230, LCBD_RS13170, WP_012491998.1, LCBD_RS12870, LCBD_RS12100, LCBD_RS12800, LCBD_RS10040, LCBD_RS11960, LCBD_RS08800, LCBD_RS09335, LCBD_RS12925, LCBD_RS12930, LCBD_RS12945, LCBD_RS05965, LCBD_RS08465, LCBD_RS08380, LCBD_RS10665, LCBD_RS04630, LCBD_RS12980, LCBD_RS11930, LCBD_RS05960, LCBD_RS12920, LCBD_RS12960, LCBD_RS12805, LCBD_RS12940, LCBD_RS12115, LCBD_RS12970, LCBD_RS12875, LCBD_RS08435, LCBD_RS07540, LCBD_RS07330, LCBD_RS09465, LCBD_RS11925, LCBD_RS13475, LCBD_RS13585, LCBD_RS09310, LCBD_RS08460, LCBD_RS12985, LCBD_RS12950, LCBD_RS07190, LCBD_RS09185, LCBD_RS08745, LCBD_RS12860, LCBD_RS12915, LCBD_RS12910, LCBD_RS09035, LCBD_RS13120, LCBD_RS12935, LCBD_RS12975, LCBD_RS12965, LCBD_RS00545, LCBD_RS05000, LCBD_RS12630, LCBD_RS09180, LCBD_RS00060, LCBD_RS08940, WP_003594697.1, LCBD_RS07785, LCBD_RS12865, WP_014566548.1, LCBD_RS08850, LCBD_RS13040, LCBD_RS15495, LCBD_RS10065, LCBD_RS08370, WP_003570369.1, LCBD_RS14675, LCBD_RS13035, WP_012492235.1, LCBD_RS15225, LCBD_RS08695, LCBD_RS08805, LCBD_RS14680